One subsystem of simpleRev_recon3 (sysbiolux/ISB705MetabolicNetworkModeling), a genome-scale metabolic model of Homo sapiens: 5 reactions and 6 genes.

1. Desmosterol Reductase
   H+ + NADPH + Desmosterol → NADP+ + Cholesterol  (endoplasmic reticulum)
   Genes: DHCR24
   Evidence: PMID 17015489, 18216769, 6833883, 11229876, 12121718
   Note: Enterocytes stand next to liver in endogenous cholesterol synthesis. in rats they provide 25% of bodys cholesterol. the crypt epithelial cells synthesize maximum cholesterol when compared to other parts of the GI tract (PMCID: PMC292609). Reactions till farnesyl pyrophosphate operates in cytosol, however, further steps including squalene synthase operates in E.R (Harpers illustrated Biochemistry (2009) 28th edition, Lange medical publications, chapter 26, page 224-227). all the cholesterol synthesis enzymes have also been found in peroxisomes (PMID: 12121718), no evidence for enterocyte sub-ce

2. Mevalonate Kinase (ATP) Cytosol
   ATP + (R)-Mevalonate → H+ + ADP + (R)-5-Phosphonatomevalonate  (cytosol)
   Genes: MVK
   Evidence: PMID 17015489, 18216769, 6833883, 11229876, 12121718
   Note: Enterocytes stand next to liver in endogenous cholesterol synthesis. in rats they provide 25% of bodys cholesterol. the crypt epithelial cells synthesize maximum cholesterol when compared to other parts of the GI tract (PMCID: PMC292609). Reactions till farnesyl pyrophosphate operates in cytosol, however, further steps including squalene synthase operates in E.R (Harpers illustrated Biochemistry (2009) 28th edition, Lange medical publications, chapter 26, page 224-227). all the cholesterol synthesis enzymes have also been found in peroxisomes (PMID: 12121718), no evidence for enterocyte sub-ce

3. Phosphomevalonate Kinase, Cytosol
   ATP + (R)-5-Phosphonatomevalonate → ADP + (R)-5-Diphosphomevalonate  (cytosol)
   Genes: PMVK
   Evidence: PMID 17015489, 18216769, 6833883, 11229876, 12121718
   Note: Enterocytes stand next to liver in endogenous cholesterol synthesis. in rats they provide 25% of bodys cholesterol. the crypt epithelial cells synthesize maximum cholesterol when compared to other parts of the GI tract (PMCID: PMC292609). Reactions till farnesyl pyrophosphate operates in cytosol, however, further steps including squalene synthase operates in E.R (Harpers illustrated Biochemistry (2009) 28th edition, Lange medical publications, chapter 26, page 224-227). all the cholesterol synthesis enzymes have also been found in peroxisomes (PMID: 12121718), no evidence for enterocyte sub-ce

4. Diphosphomevalonate Decarboxylase, Cytosol
   ATP + (R)-5-Diphosphomevalonate → ADP + Orthophosphate + CO2 + Isopentenyl Diphosphate  (cytosol)
   Genes: MVD
   Evidence: PMID 17015489, 18216769, 6833883, 11229876, 12121718
   Note: Enterocytes stand next to liver in endogenous cholesterol synthesis. in rats they provide 25% of bodys cholesterol. the crypt epithelial cells synthesize maximum cholesterol when compared to other parts of the GI tract (PMCID: PMC292609). Reactions till farnesyl pyrophosphate operates in cytosol, however, further steps including squalene synthase operates in E.R (Harpers illustrated Biochemistry (2009) 28th edition, Lange medical publications, chapter 26, page 224-227). all the cholesterol synthesis enzymes have also been found in peroxisomes (PMID: 12121718), no evidence for enterocyte sub-ce

5. Isopentenyl-Diphosphate D-Isomerase, EC 5.3.3.2
   Isopentenyl Diphosphate ⇌ Dimethylallyl Diphosphate  (cytosol)
   Genes: IDI1 or IDI2
   Evidence: PMID 17015489, 18216769, 6833883, 11229876, 12121718
   Note: Enterocytes stand next to liver in endogenous cholesterol synthesis. in rats they provide 25% of bodys cholesterol. the crypt epithelial cells synthesize maximum cholesterol when compared to other parts of the GI tract (PMCID: PMC292609). Reactions till farnesyl pyrophosphate operates in cytosol, however, further steps including squalene synthase operates in E.R (Harpers illustrated Biochemistry (2009) 28th edition, Lange medical publications, chapter 26, page 224-227). all the cholesterol synthesis enzymes have also been found in peroxisomes (PMID: 12121718), no evidence for enterocyte sub-ce

Subsystem: Squalene and cholesterol synthesis